Vancomycin resistance - Rhizobium sp. N1341
KEGG pathway rhn01502
Organism: Rhizobium sp. N1341 (Prokaryotes > Bacteria > Alphaproteobacteria > Rhizobium)
Genes are placed on KEGG's reference pathway by orthology. The organism may not use every step.
Class: Human Diseases > Drug resistance: antimicrobial

Vancomycin (VCM) is a glycopeptide antibiotic agent that inhibits the synthesis of peptidolgycan in the production of bacterial cell walls. It is active in most Gram-positive bacteria and acts by binding to the D-Ala-D-Ala C-terminus of pentapeptide, thus blocking the addition of subunits to the peptidoglycan backbone. The resistance to VCM was first described among enterococci in the late 1980s in Europe. Subsequently, vancomycin-resistant enteococci (VRE) have been observed in many countries. The genes encoding resistance are carried on plasmids that can tranfer themselves from cell to cell and on tranponsons that can jump from plamids to the chromosome. Up to now, at least six resistance operon types are characterized, namely VanA, VanB, VanC, VanD, VanE and VanG. The VanA and VanB operons are detected on plasmids or in the chromosome, whereas the rest are found in the chromosome. In addition, Streptomyces, which is non-pathogenic, non-glycopeptide-producing actinomycete, also shows high-level resistance to VCM. In Streptomyces, novel genes (vanK and vanJ) are characterized with no counterparts found in the resistance clusters of pathogenic bacteria. The expression of vancomycin resistance pathway is induced by the VanS-VanR two component system, and D-Ala-D-Lac or D-Ala-D-Ser dipsipeptides are formed in place of D-Ala-D-Ala dipeptide. Thus, VCM cannot bind to pentadepsipeptide[D-Lac] or pentadepsipeptide[D-Ser]. The D-Ala-D-Lac variation shows high levels of resistance to VCM, especially in VanA type, wheras the D-Ala-D-Ser variation shows low levels of resistance. The modified pepidoglycan can interact with cross-linking enzymes (PBPs), thus cell wall is successfully formed.

Genes
* ddlA (AMJ98_CH02524): D-alanine--D-alanine ligase
* ddl (AMJ98_CH03009): D-alanine--D-alanine ligase [K01921; EC 6.3.2.4]
* AMJ98_PC00070: D-alanine--D-alanine ligase protein [K01921; EC 6.3.2.4]
* alr (AMJ98_CH01480): alanine racemase [K01775; EC 5.1.1.1]
* dadX (AMJ98_PE00515): alanine racemase [K01775; EC 5.1.1.1]
* murF (AMJ98_CH03017): UDP-N-acetylmuramoyl-tripeptide--D-alanyl-D-alanine ligase [K01929; EC 6.3.2.10]
* mraY (AMJ98_CH03016): phospho-N-acetylmuramoyl-pentapeptide-transferase [K01000; EC 2.7.8.13]
* murG (AMJ98_CH03013): undecaprenyldiphospho-muramoylpentapeptide beta-N-acetylglucosaminyltransferase [K02563; EC 2.4.1.227]
